Cardiolipin Biosynthesis CL(14:0/16:0/18:1(9Z)/20:4(8Z,11Z,14Z,17Z)) (SMP0096566, PW097589)

Organism: Drosophila melanogaster
Category: Metabolic

Summary
Cardiolipin (CL) is an important component of the inner mitochondrial membrane where it constitutes about 20% of the total lipid composition. It is essential for the optimal function of numerous enzymes that are involved in mitochondrial energy metabolism (Wikipedia). Cardiolipin biosynthesis occurs mainly in the mitochondria, but there also exists an alternative synthesis route for CDP-diacylglycerol that takes place in the endoplasmic reticulum. This second route may supplement this pathway. All membrane-localized enzymes are coloured dark green in the image. First, dihydroxyacetone phosphate (or glycerone phosphate) from glycolysis is used by the cytosolic enzyme glycerol-3-phosphate dehydrogenase [NAD(+)] to synthesize sn-glycerol 3-phosphate. Second, the mitochondrial outer membrane enzyme glycerol-3-phosphate acyltransferase esterifies an acyl-group to the sn-1 position of sn-glycerol 3-phosphate to form 1-acyl-sn-glycerol 3-phosphate (lysophosphatidic acid or LPA). Third, the enzyme 1-acyl-sn-glycerol-3-phosphate acyltransferase converts LPA into phosphatidic acid (PA or 1,2-diacyl-sn-glycerol 3-phosphate) by esterifying an acyl-group to the sn-2 position of the glycerol backbone. PA is then transferred to the inner mitochondrial membrane to continue cardiolipin synthesis. Fourth, magnesium-dependent phosphatidate cytidylyltransferase catalyzes the conversion of PA into CDP-diacylglycerol. Fifth, CDP-diacylglycerol--glycerol-3-phosphate 3-phosphatidyltransferase synthesizes phosphatidylglycerophosphate (PGP). Sixth, phosphatidylglycerophosphatase and protein-tyrosine phosphatase dephosphorylates PGP to form phosphatidylglycerol (PG). Last, cardiolipin synthase catalyzes the synthesis of cardiolipin by transferring a phosphatidyl group from a second CDP-diacylglycerol to PG. It requires a divalent metal cation cofactor.

Reactions
1. NADH + Dihydroxyacetone phosphate + Hydrogen Ion => NAD + Glycerol 3-phosphate; catalyst: Glycerol-3-phosphate dehydrogenase [NAD(+)], cytoplasmic (Gpdh)
2. Tetradecanoyl-CoA + Glycerol 3-phosphate => Coenzyme A + LPA(14:0/0:0); catalyst: BcDNA.GH07066 (mino)
3. Palmityl-CoA + LPA(14:0/0:0) => Coenzyme A + PA(14:0/16:0); catalyst: 1-acyl-sn-glycerol-3-phosphate acyltransferase (Agpat1)
4. Transport: PA(14:0/16:0) [Mitochondrial Outer Membrane] => PA(14:0/16:0) [Mitochondrial Inner Membrane]
5. Cytidine triphosphate + PA(14:0/16:0) => CDP-DG(14:0/16:0) + Pyrophosphate; catalyst: Phosphatidate cytidylyltransferase (CdsA-RA); EC 2.7.7.41
6. CDP-DG(14:0/16:0) + Glycerol 3-phosphate => PGP(14:0/16:0) + Cytidine monophosphate; catalyst: CDP-diacylglycerol--glycerol-3-phosphate 3-phosphatidyltransferase (PL D); EC 2.7.8.5
7. PGP(14:0/16:0) + Water => PG(14:0/16:0) + Phosphate; catalyst: Phosphatidylglycerophosphatase and protein-tyrosine phosphatase 1 (PTPMT1)
8. CDP-DG(18:1(9Z)/20:4(8Z,11Z,14Z,17Z)) + PG(14:0/16:0) => Cytidine monophosphate + CL(14:0/16:0/18:1(9Z)/20:4(8Z,11Z,14Z,17Z)); catalyst: Probable cardiolipin synthase (CMP-forming) (CLS)

Linked pathways
Glycolysis via Dihydroxyacetone phosphate

Proteins
Phosphatidate cytidylyltransferase (CdsA-RA, B6IDT4); BcDNA.GH07066 (mino, Q9Y137); 1-acyl-sn-glycerol-3-phosphate acyltransferase (Agpat1, Q9VYJ4); Glycerol-3-phosphate dehydrogenase [NAD(+)], cytoplasmic (Gpdh, Q9VML0); CDP-diacylglycerol--glycerol-3-phosphate 3-phosphatidyltransferase (PL D, Q9VE36); Phosphatidylglycerophosphatase and protein-tyrosine phosphatase 1 (PTPMT1, Q9VCI6); Probable cardiolipin synthase (CMP-forming) (CLS, Q9VBN4)

Metabolites
CDP-DG(14:0/16:0); CDP-DG(18:1(9Z)/20:4(8Z,11Z,14Z,17Z)); CL(14:0/16:0/18:1(9Z)/20:4(8Z,11Z,14Z,17Z)); Coenzyme A; Cytidine monophosphate; Cytidine triphosphate; Dihydroxyacetone phosphate; Glycerol 3-phosphate; Hydrogen Ion; LPA(14:0/0:0); NAD; NADH; PA(14:0/16:0); PG(14:0/16:0); PGP(14:0/16:0); Palmityl-CoA; Phosphate; Pyrophosphate; Tetradecanoyl-CoA; Water